Nucleotide metabolism - Martelella endophytica
KEGG pathway mey01232
Organism: Martelella endophytica (Prokaryotes > Bacteria > Alphaproteobacteria > Martelella)
The steps and any description are KEGG's general ones. This genome's genes are matched to them by orthology.
Class: Pathway map

Deoxyribonucleotide biosynthesis, ADP/GDP/CDP/UDP => dATP/dGTP/dCTP/dUTP (module M00053, complete in this genome):
1) ADP => dADP. dADP + Thioredoxin disulfide + H2O <=> Thioredoxin + ADP (R02017, EC 1.17.4.1). Catalysed by ribonucleoside-diphosphate reductase alpha chain: TM49_05850; ribonucleoside-diphosphate reductase beta chain: TM49_05845.
2) dADP <=> dATP. ATP + dADP <=> ADP + dATP (R01137, EC 2.7.4.6). Catalysed by nucleoside-diphosphate kinase: ndk (TM49_15315).
3) New starting compound: GDP => dGDP. dGDP + Thioredoxin disulfide + H2O <=> GDP + Thioredoxin (R02019, EC 1.17.4.1). Catalysed by ribonucleoside-diphosphate reductase alpha chain: TM49_05850; ribonucleoside-diphosphate reductase beta chain: TM49_05845.
4) dGDP <=> dGTP. ATP + dGDP <=> ADP + dGTP (R01857, EC 2.7.4.6). Catalysed by nucleoside-diphosphate kinase: ndk.
5) New starting compound: CDP => dCDP. dCDP + Thioredoxin disulfide + H2O <=> Thioredoxin + CDP (R02024, EC 1.17.4.1). Catalysed by ribonucleoside-diphosphate reductase alpha chain: TM49_05850; ribonucleoside-diphosphate reductase beta chain: TM49_05845.
6) dCDP <=> dCTP. ATP + dCDP <=> ADP + dCTP (R02326, EC 2.7.4.6). Catalysed by nucleoside-diphosphate kinase: ndk.
7) New starting compound: UDP <=> dUDP. dUDP + Thioredoxin disulfide + H2O <=> Thioredoxin + UDP (R02018, EC 1.17.4.1). Catalysed by ribonucleoside-diphosphate reductase alpha chain: TM49_05850; ribonucleoside-diphosphate reductase beta chain: TM49_05845.
8) dUDP <=> dUTP. ATP + dUDP <=> ADP + dUTP (R02331, EC 2.7.4.6). Catalysed by nucleoside-diphosphate kinase: ndk.

Pyrimidine deoxyribonucleotide biosynthesis, UDP => dTTP (module M00938, complete in this genome):
1) UDP <=> dUDP. Reaction R02018 (TM49_05850, TM49_05845), as in step 7 of module M00053.
2) dUDP <=> dUTP. Reaction R02331 (ndk), as in step 8 of module M00053.
3) dUTP => dUMP. dUTP + H2O <=> dUMP + Diphosphate (R02100, EC 3.6.1.23). Catalysed by dUTP diphosphatase: TM49_08805.
4) dUMP => dTMP. dUMP + 5,10-Methylenetetrahydrofolate <=> Dihydrofolate + dTMP (R02101, EC 2.1.1.45). Catalysed by thymidylate synthase: TM49_15055.
5) dTMP => dTDP. ATP + dTMP <=> ADP + dTDP (R02094, EC 2.7.4.9). Catalysed by dTMP kinase: TM49_15905.
6) dTDP <=> dTTP. ATP + dTDP <=> ADP + dTTP (R02093, EC 2.7.4.6). Catalysed by nucleoside-diphosphate kinase: ndk.

Guanine ribonucleotide biosynthesis, IMP => GDP,GTP (module M00050, complete in this genome):
1) IMP => Xanthosine 5'-phosphate. IMP + NAD+ + H2O <=> Xanthosine 5'-phosphate + NADH + H+ (R01130, EC 1.1.1.205). Catalysed by IMP dehydrogenase: TM49_02205.
2) Xanthosine 5'-phosphate => GMP. ATP + Xanthosine 5'-phosphate + Ammonia <=> AMP + Diphosphate + GMP (R01230, EC 6.3.5.2). Catalysed by GMP synthase (glutamine-hydrolysing): guaA (TM49_08730), TM49_21710. Alternatively: ATP + Xanthosine 5'-phosphate + L-Glutamine + H2O <=> AMP + Diphosphate + GMP + L-Glutamate (R01231, EC 6.3.5.2). Catalysed by GMP synthase (glutamine-hydrolysing): guaA, TM49_21710.
3) GMP <=> GDP. ATP + GMP <=> ADP + GDP (R00332, EC 2.7.4.8). Catalysed by guanylate kinase: TM49_14665.
4) GDP <=> GTP. ATP + GDP <=> ADP + GTP (R00330, EC 2.7.4.6). Catalysed by nucleoside-diphosphate kinase: ndk.

Pyrimidine ribonucleotide biosynthesis, UMP => UDP/UTP,CDP/CTP (module M00052, complete in this genome):
1) UMP <=> UDP. ATP + UMP <=> ADP + UDP (R00158, EC 2.7.4.22). Catalysed by uridylate kinase: pyrH (TM49_14925).
2) UDP <=> UTP. ATP + UDP <=> ADP + UTP (R00156, EC 2.7.4.6). Catalysed by nucleoside-diphosphate kinase: ndk.
3) UTP => CTP. ATP + UTP + Ammonia <=> ADP + Orthophosphate + CTP (R00571, EC 6.3.4.2). Catalysed by CTP synthase: TM49_14190. Alternatively: ATP + UTP + L-Glutamine + H2O <=> ADP + Orthophosphate + CTP + L-Glutamate (R00573, EC 6.3.4.2). Catalysed by CTP synthase: TM49_14190.
4) CTP <=> CDP. ATP + CDP <=> ADP + CTP (R00570, EC 2.7.4.6). Catalysed by nucleoside-diphosphate kinase: ndk.

Adenine ribonucleotide degradation, AMP => Urate (module M00958, complete in this genome):
1) AMP => IMP. Reaction R00181. No gene is listed for this step.
2) IMP => Inosine. IMP + H2O <=> Inosine + Orthophosphate (R01126, EC 3.1.3.5). Catalysed by 5'/3'-nucleotidase: TM49_18060.
3) From the substrate of step 1: AMP => Adenosine. AMP + H2O <=> Adenosine + Orthophosphate (R00183, EC 3.1.3.5). Catalysed by 5'/3'-nucleotidase: TM49_18060.
4) Adenosine => Inosine. Adenosine + H2O <=> Inosine + Ammonia (R01560, EC 3.5.4.4). Catalysed by adenosine deaminase: TM49_10205; purine-nucleoside/S-methyl-5'-thioadenosine phosphorylase / adenosine deaminase: TM49_10455.
5) Inosine <=> Hypoxanthine. Inosine + Orthophosphate <=> Hypoxanthine + alpha-D-Ribose 1-phosphate (R01863, EC 2.4.2.1). Catalysed by purine-nucleoside phosphorylase: TM49_09225; purine-nucleoside/S-methyl-5'-thioadenosine phosphorylase / adenosine deaminase: TM49_10455.
6) Hypoxanthine => Xanthine. Hypoxanthine + NAD+ + H2O <=> Xanthine + NADH + H+ (R01768, EC 1.17.1.4). Catalysed by xanthine dehydrogenase YagR molybdenum-binding subunit: TM49_03245; xanthine dehydrogenase YagS FAD-binding subunit: TM49_03250; xanthine dehydrogenase small subunit: TM49_02105; xanthine dehydrogenase large subunit: TM49_02110; xanthine dehydrogenase YagT iron-sulfur-binding subunit: TM49_03255.
7) Xanthine => Urate. Xanthine + NAD+ + H2O <=> Urate + NADH + H+ (R02103, EC 1.17.1.4). Catalysed by xanthine dehydrogenase YagR molybdenum-binding subunit: TM49_03245; xanthine dehydrogenase YagS FAD-binding subunit: TM49_03250; xanthine dehydrogenase small subunit: TM49_02105; xanthine dehydrogenase large subunit: TM49_02110; xanthine dehydrogenase YagT iron-sulfur-binding subunit: TM49_03255.

Adenine ribonucleotide biosynthesis, IMP => ADP,ATP (module M00049, complete in this genome):
1) IMP => N6-(1,2-Dicarboxyethyl)-AMP. GTP + IMP + L-Aspartate <=> GDP + Orthophosphate + N6-(1,2-Dicarboxyethyl)-AMP (R01135, EC 6.3.4.4). Catalysed by adenylosuccinate synthase: TM49_09140.
2) N6-(1,2-Dicarboxyethyl)-AMP => AMP. N6-(1,2-Dicarboxyethyl)-AMP <=> Fumarate + AMP (R01083, EC 4.3.2.2). Catalysed by adenylosuccinate lyase: TM49_14210.
3) AMP <=> ADP. ATP + AMP <=> 2 ADP (R00127, EC 2.7.4.3). Catalysed by adenylate kinase: TM49_19870.
4) ADP <=> ATP. ATP + NDP <=> ADP + Nucleoside triphosphate (R00331, EC 2.7.4.6). Catalysed by nucleoside-diphosphate kinase: ndk.

Guanine ribonucleotide degradation, GMP => Urate (module M00959, complete in this genome):
1) GMP => Guanosine. GMP + H2O <=> Guanosine + Orthophosphate (R01227, EC 3.1.3.5). Catalysed by 5'/3'-nucleotidase: TM49_18060.
2) Guanosine <=> Guanine. Guanosine + Orthophosphate <=> Guanine + alpha-D-Ribose 1-phosphate (R02147, EC 2.4.2.1). Catalysed by purine-nucleoside phosphorylase: TM49_09225; purine-nucleoside/S-methyl-5'-thioadenosine phosphorylase / adenosine deaminase: TM49_10455.
3) Guanine => Xanthine. Guanine + H2O <=> Xanthine + Ammonia (R01676, EC 3.5.4.3). Catalysed by guanine deaminase: TM49_02125.
4) Xanthine => Urate. Reaction R02103 (TM49_03245, TM49_03250, TM49_02105, TM49_02110, TM49_03255), as in step 7 of module M00958.

Further reactions:
* AMP => Adenine. AMP + H2O <=> Adenine + D-Ribose 5-phosphate (R00182, EC 3.2.2.4). Catalysed by AMP nucleosidase: TM49_18405.
* Adenine <=> AMP. AMP + Diphosphate <=> Adenine + 5-Phospho-alpha-D-ribose 1-diphosphate (R00190, EC 2.4.2.7). Catalysed by adenine phosphoribosyltransferase: TM49_10390.
* Adenine => Hypoxanthine. Adenine + H2O <=> Hypoxanthine + Ammonia (R01244, EC 3.5.4.2). Catalysed by adenine deaminase: TM49_02595, TM49_06065, TM49_22345.
* Hypoxanthine => IMP. IMP + Diphosphate <=> Hypoxanthine + 5-Phospho-alpha-D-ribose 1-diphosphate (R01132, EC 2.4.2.8). Catalysed by hypoxanthine phosphoribosyltransferase: TM49_20405.
* dGTP => Deoxyguanosine. dGTP + H2O <=> Deoxyguanosine + Triphosphate (R01856, EC 3.1.5.1). Catalysed by dGTPase: TM49_17115, TM49_18115.
* dGMP => Deoxyguanosine. dGMP + H2O <=> Deoxyguanosine + Orthophosphate (R01968, EC 3.1.3.5, 3.1.3.89). Catalysed by 5'/3'-nucleotidase: TM49_18060; 5'-nucleotidase: TM49_14470.
* Deoxyguanosine <=> Guanine. Deoxyguanosine + Orthophosphate <=> Guanine + 2-Deoxy-D-ribose 1-phosphate (R01969, EC 2.4.2.1). Catalysed by purine-nucleoside phosphorylase: TM49_09225.
* Guanine => GMP. GMP + Diphosphate <=> Guanine + 5-Phospho-alpha-D-ribose 1-diphosphate (R01229, EC 2.4.2.22, 2.4.2.8). Catalysed by hypoxanthine phosphoribosyltransferase: TM49_20405; xanthine phosphoribosyltransferase: TM49_19700.
* dGMP <=> dGDP. ATP + dGMP <=> ADP + dGDP (R02090, EC 2.7.4.8). Catalysed by guanylate kinase: TM49_14665.
* Cytosine => Uracil. Cytosine + H2O <=> Uracil + Ammonia (R00974, EC 3.5.4.1). Catalysed by cytosine/creatinine deaminase: TM49_00940.
* Uracil => UMP. UMP + Diphosphate <=> Uracil + 5-Phospho-alpha-D-ribose 1-diphosphate (R00966, EC 2.4.2.9). Catalysed by uracil phosphoribosyltransferase: TM49_10210.
* UMP => Uridine. UMP + H2O <=> Uridine + Orthophosphate (R00963, EC 3.1.3.5). Catalysed by 5'/3'-nucleotidase: TM49_18060.
* CMP => Cytidine. CMP + H2O <=> Cytidine + Orthophosphate (R00511, EC 3.1.3.5). Catalysed by 5'/3'-nucleotidase: TM49_18060.
* CMP <=> CDP. ATP + CMP <=> ADP + CDP (R00512, EC 2.7.4.25). Catalysed by CMP/dCMP kinase: TM49_02355.
* Cytidine => Uridine. Cytidine + H2O <=> Uridine + Ammonia (R01878, EC 3.5.4.5). Catalysed by cytidine deaminase: TM49_09230.
* dUMP => dUDP. ATP + dUMP <=> ADP + dUDP (R02098, EC 2.7.4.9). Catalysed by dTMP kinase: TM49_15905.
* dUMP => Deoxyuridine. dUMP + H2O <=> Deoxyuridine + Orthophosphate (R02102, EC 3.1.3.5, 3.1.3.89). Catalysed by 5'/3'-nucleotidase: TM49_18060; 5'-nucleotidase: TM49_14470.
* Deoxyuridine => dUMP. ATP + Deoxyuridine <=> ADP + dUMP (R02099, EC 2.7.1.21). Catalysed by thymidine kinase: TM49_08305.
* dCMP => Deoxycytidine. dCMP + H2O <=> Deoxycytidine + Orthophosphate (R01664, EC 3.1.3.5, 3.1.3.89). Catalysed by 5'/3'-nucleotidase: TM49_18060; 5'-nucleotidase: TM49_14470.
* dCMP <=> dCDP. ATP + dCMP <=> ADP + dCDP (R01665, EC 2.7.4.25). Catalysed by CMP/dCMP kinase: TM49_02355.
* Deoxycytidine => Deoxyuridine. Deoxycytidine + H2O <=> Deoxyuridine + Ammonia (R02485, EC 3.5.4.5). Catalysed by cytidine deaminase: TM49_09230.
* dCTP => dUTP. dCTP + H2O <=> dUTP + Ammonia (R02325, EC 3.5.4.13). Catalysed by dCTP deaminase: TM49_12535, TM49_13550.
* dTMP => Thymidine. dTMP + H2O <=> Thymidine + Orthophosphate (R01569, EC 3.1.3.5, 3.1.3.89). Catalysed by 5'/3'-nucleotidase: TM49_18060; 5'-nucleotidase: TM49_14470.
* Thymidine => dTMP. ATP + Thymidine <=> ADP + dTMP (R01567, EC 2.7.1.21). Catalysed by thymidine kinase: TM49_08305.
* Thymidine <=> Thymine. Thymidine + Orthophosphate <=> Thymine + 2-Deoxy-D-ribose 1-phosphate (R01570, EC 2.4.2.4). Catalysed by thymidine phosphorylase: TM49_09215.
* dTTP => dTMP. dTTP + H2O <=> dTMP + Diphosphate (R11323, EC 3.6.1.9, 3.6.1.-). Catalysed by nucleoside triphosphate diphosphatase: TM49_16500; nucleoside triphosphate pyrophosphatase: TM49_04950, TM49_20555.
* Adenosine <=> Adenine. Adenosine + Orthophosphate <=> Adenine + alpha-D-Ribose 1-phosphate (R01561, EC 2.4.2.1). Catalysed by purine-nucleoside phosphorylase: TM49_09225; purine-nucleoside/S-methyl-5'-thioadenosine phosphorylase / adenosine deaminase: TM49_10455.
* Xanthine => Xanthosine 5'-phosphate. Xanthosine 5'-phosphate + Diphosphate <=> Xanthine + 5-Phospho-alpha-D-ribose 1-diphosphate (R02142, EC 2.4.2.22, 2.4.2.8). Catalysed by hypoxanthine phosphoribosyltransferase: TM49_20405; xanthine phosphoribosyltransferase: TM49_19700.
* Xanthosine 5'-phosphate => Xanthosine. Xanthosine 5'-phosphate + H2O <=> Xanthosine + Orthophosphate (R02719, EC 3.1.3.5). Catalysed by 5'/3'-nucleotidase: TM49_18060.
* Xanthosine <=> Xanthine. Xanthosine + Orthophosphate <=> Xanthine + alpha-D-Ribose 1-phosphate (R02297, EC 2.4.2.1). Catalysed by purine-nucleoside phosphorylase: TM49_09225.
* ATP => AMP. ATP + H2O <=> AMP + Diphosphate (R00087, EC 3.6.1.9). Catalysed by nucleoside triphosphate diphosphatase: TM49_16500.
* GTP => GMP. GTP + H2O <=> GMP + Diphosphate (R00426, EC 3.6.1.9). Catalysed by nucleoside triphosphate diphosphatase: TM49_16500.
* UTP => UMP. UTP + H2O <=> UMP + Diphosphate (R00662, EC 3.6.1.9, 3.6.1.-). Catalysed by nucleoside triphosphate diphosphatase: TM49_16500; nucleoside triphosphate pyrophosphatase: TM49_04950, TM49_20555.
* CTP => CMP. CTP + H2O <=> CMP + Diphosphate (R00515, EC 3.6.1.9, 3.6.1.-). Catalysed by nucleoside triphosphate diphosphatase: TM49_16500; nucleoside triphosphate pyrophosphatase: TM49_04950, TM49_20555.
* XTP => Xanthosine 5'-phosphate. XTP + H2O <=> Xanthosine 5'-phosphate + Diphosphate (R02720, EC 3.6.1.66). Catalysed by XTP/dITP diphosphohydrolase: TM49_19660.
* dIDP <=> dITP. ATP + dIDP <=> ADP + dITP (R03530, EC 2.7.4.6). Catalysed by nucleoside-diphosphate kinase: ndk.
* dITP => 2'-Deoxyinosine 5'-phosphate. dITP + H2O <=> 2'-Deoxyinosine 5'-phosphate + Diphosphate (R03531, EC 3.6.1.66). Catalysed by XTP/dITP diphosphohydrolase: TM49_19660.
* 2'-Deoxyinosine 5'-phosphate => Deoxyinosine. 2'-Deoxyinosine 5'-phosphate + H2O <=> Deoxyinosine + Orthophosphate (R12958, EC 3.1.3.5, 3.1.3.89). Catalysed by 5'/3'-nucleotidase: TM49_18060; 5'-nucleotidase: TM49_14470.
* Deoxyinosine <=> Hypoxanthine. Deoxyinosine + Orthophosphate <=> Hypoxanthine + 2-Deoxy-D-ribose 1-phosphate (R02748, EC 2.4.2.1). Catalysed by purine-nucleoside phosphorylase: TM49_09225.
* IDP <=> ITP. ATP + IDP <=> ADP + ITP (R00722, EC 2.7.4.6). Catalysed by nucleoside-diphosphate kinase: ndk.
* dAMP <=> dADP. ATP + dAMP <=> ADP + dADP (R01547, EC 2.7.4.3). Catalysed by adenylate kinase: TM49_19870.
* dAMP => Deoxyadenosine. dAMP + H2O <=> Deoxyadenosine + Orthophosphate (R02088, EC 3.1.3.5, 3.1.3.89). Catalysed by 5'/3'-nucleotidase: TM49_18060; 5'-nucleotidase: TM49_14470.
* Deoxyadenosine => Deoxyinosine. Deoxyadenosine + H2O <=> Deoxyinosine + Ammonia (R02556, EC 3.5.4.4). Catalysed by adenosine deaminase: TM49_10205.
* Deoxyadenosine <=> Adenine. Deoxyadenosine + Orthophosphate <=> Adenine + 2-Deoxy-D-ribose 1-phosphate (R02557, EC 2.4.2.1). Catalysed by purine-nucleoside phosphorylase: TM49_09225.

Modules complete in this genome:
* Adenine ribonucleotide biosynthesis, IMP => ADP,ATP (M00049)
* Guanine ribonucleotide biosynthesis, IMP => GDP,GTP (M00050)
* Pyrimidine ribonucleotide biosynthesis, UMP => UDP/UTP,CDP/CTP (M00052)
* Deoxyribonucleotide biosynthesis, ADP/GDP/CDP/UDP => dATP/dGTP/dCTP/dUTP (M00053)
* Pyrimidine deoxyribonucleotide biosynthesis, UDP => dTTP (M00938)
* Guanine ribonucleotide degradation, GMP => Urate (M00959)
* Adenine ribonucleotide degradation, AMP => Urate (M00958)
